One subsystem of metacyc_16_0_correct_with_REVERSE (sthiele/pyasp), a genome-scale metabolic model of an organism or community that the file does not name: 4 reactions.
The model file names no subsystems; reactions are grouped by the subsystem or pathway that their identifiers have in BiGG, VMH, KEGG or MetaCyc, so a group may be only a fragment of its pathway.

1. pyrimidine oxygenase
   uracil: C4H4N2O2 + oxygen: O2 + FMNH2: C17H21N4O9P → H+: H + (Z)-3-ureidoacrylate peracid: C4H6N2O4 + FMN: C17H18N4O9P  (CCO-CYTOSOL)

2. (Z)-3-ureidoacrylate-peracid amidohydrolase
   (Z)-3-ureidoacrylate peracid: C4H6N2O4 + H2O: H2O → H+: H + carbamate: CH2NO2 + (Z)-3-peroxyaminoacrylate: C3H5NO3  (CCO-CYTOSOL)

3. RXN0-6461
   (Z)-3-peroxyaminoacrylate: C3H5NO3 + a reduced electron acceptor: → aminoacrylate: C3H4NO2 + H2O: H2O + H+: H + an oxidized electron acceptor:  (CCO-CYTOSOL)

4. R09983
   aminoacrylate: C3H4NO2 + H2O: H2O → malonate semialdehyde: C3H3O3 + ammonia: H3N  (CCO-CYTOSOL)

Subsystem: uracil degradation III